EMBL GEMs Ruminococcus gauvreauii DSM 19829: Folate Metabolism
Organism: Ruminococcus gauvreauii DSM 19829
10 reactions and 12 genes.
The model file names no subsystems; reactions are grouped by the subsystem or pathway that their identifiers have in BiGG, VMH, KEGG or MetaCyc, so a group may be only a fragment of its pathway.

1. Dihydrofolate reductase (DHFOR2)
   7,8-Dihydrofolate + NADP+ ⇌ NADPH + Folate  (cytosol)
   Genes: WP_028527304.1

2. Formate-tetrahydrofolate ligase (FTHFLi), EC 6.3.4.3
   ATP + Formate + 5,6,7,8-Tetrahydrofolate → 10-Formyltetrahydrofolate + ADP + Phosphate  (cytosol)
   Genes: WP_028528691.1

3. Methenyltetrahydrofolate cyclohydrolase (MTHFC), EC 3.5.4.9
   H2O + 5,10-Methenyltetrahydrofolate ⇌ 10-Formyltetrahydrofolate + H+  (cytosol)
   Genes: WP_028528960.1 or WP_028528961.1

4. Glycolaldehyde dehydrogenase (GCALDD), EC 1.2.1.21
   Glycolaldehyde + H2O + NAD+ → Glycolate + 2 H+ + NADH  (cytosol)
   Genes: WP_028529006.1 or WP_083963324.1

5. 2-amino-4-hydroxy-6-hydroxymethyldihydropteridine diphosphokinase (HPPK)
   ATP + 2 Amino 4 hydroxy 6 hydroxymethyl 7 8 dihydropteridine → AMP + H+ + 2 Amino 4 hydroxy 6 hydroxymethyl 7 8 dihydropteridine diphosphate  (cytosol)
   Genes: WP_028530374.1

6. Dihydropteroate synthase (FOLD3), EC 2.5.1.15
   4-Aminobenzoate + 2 Amino 4 hydroxy 6 hydroxymethyl 7 8 dihydropteridine diphosphate → Dihydropteroate + Diphosphate  (cytosol)
   Genes: WP_028530373.1

7. Methylenetetrahydrofolate dehydrogenase (NADP) (MTHFD), EC 1.5.1.5
   5,10-Methylenetetrahydrofolate + NADP+ ⇌ 5,10-Methenyltetrahydrofolate + NADPH  (cytosol)
   Genes: WP_028528961.1

8. Tetrahydrofolate aminomethyltransferase (THFAT), EC 2.1.2.10
   H2O + 5,10-Methenyltetrahydrofolate → 5-Formyltetrahydrofolate + H+  (cytosol)
   Genes: WP_028529821.1

9. 5 formethyltetrahydrofolate cyclo ligase (FTHFCL), EC 6.3.3.2
   5-Formyltetrahydrofolate + ATP → ADP + 5,10-Methenyltetrahydrofolate + Phosphate  (cytosol)
   Genes: WP_028529739.1

10. 5 10 methylenetetrahydrofolatereductase  NADPH (MTHFR3), EC 1.5.1.20
   2 H+ + 5,10-Methylenetetrahydrofolate + NADPH → 5-Methyltetrahydrofolate + NADP+  (cytosol)
   Genes: WP_028527725.1 or WP_028530016.1